One subsystem of EMBL GEMs Bradyrhizobium diazoefficiens USDA 110, a genome-scale metabolic model of Bradyrhizobium diazoefficiens USDA 110: 8 reactions and 2 genes.
The model file names no subsystems; reactions are grouped by the subsystem or pathway that their identifiers have in BiGG, VMH, KEGG or MetaCyc, so a group may be only a fragment of its pathway.

1. FMN dependent monooxygenase  ethanesulfonate
   O2 + Ethanesulfonate + Flavin mononucleotide reduced → Acetaldehyde + FMN + H+ + H2O + Sulfite  (cytosol)
   Genes: NP_773650.1

2. Sulfite reductase  NADPH2, EC 1.8.1.2
   4 H+ + 3 Nicotinamide adenine dinucleotide phosphate - reduced + Sulfite → 3 H2O + Hydrogen sulfide + 3 Nicotinamide adenine dinucleotide phosphate  (cytosol)
   Genes: NP_771210.1

3. FmnRD dependent monooxygenase  methanesulfonate
   Methanesulfonate + O2 + Flavin mononucleotide reduced → Formaldehyde + FMN + H+ + H2O + Sulfite  (cytosol)
   Genes: NP_773650.1

4. FMN dependent monooxygenase  butanesulfonate
   O2 + Butanesulfonate + Flavin mononucleotide reduced → Butanal + FMN + H+ + H2O + Sulfite  (cytosol)
   Genes: NP_773650.1

5. FMN dependent monooxygenase  hexanesulfonate
   O2 + Flavin mononucleotide reduced + Hexanesulfonate → FMN + H+ + H2O + Sulfite + Hexanal  (cytosol)
   Genes: NP_773650.1

6. FMN dependent monooxygenase  taurine
   O2 + Taurine + Flavin mononucleotide reduced → FMN + H+ + H2O + Sulfite + Aminoacetaldehyde  (cytosol)
   Genes: NP_773650.1

7. FMN dependent monooxygenase  sulfoacetate
   O2 + Flavin mononucleotide reduced + Sulfoacetate → FMN + Glyoxylate + H+ + H2O + Sulfite  (cytosol)
   Genes: NP_773650.1

8. FMN dependent monooxygenase  isethionate
   O2 + Flavin mononucleotide reduced + Isethionate → FMN + Glycolaldehyde + H+ + H2O + Sulfite  (cytosol)
   Genes: NP_773650.1

Genes: NP_773650.1, NP_771210.1

Subsystem: Phosphate and sulfur